418136.12 (emmamglass/Bacterial_Pathogens_GENRE_Database): Lipopolysaccharide biosynthesis
Organism: Francisella tularensis subsp. tularensis WY96-3418
14 reactions and 17 genes.
The model file names no subsystems; reactions are grouped by the subsystem or pathway that their identifiers have in BiGG, VMH, KEGG or MetaCyc, so a group may be only a fragment of its pathway.
Gene identifiers with a prefix, such as ftw:FTW_1637, appear to be sequence matches in KEGG and can belong to other species.

1. Udp-2,3-Diacylglucosamine Pyrophosphatase, EC 3.6.1.54
   H2O + UDP-2,3-bis(3-hydroxytetradecanoyl)glucosamine => 2 H+ + UMP + Lipid X  (cytosol)
   Genes: ftw:FTW_1637

2. Udp-2,3-Bis(3-Hydroxytetradecanoyl)Glucosamine:2,3-Bis-(3-Hydroxytetradecanoyl)-Alpha-D-Glucosaminyl-1-Phosphate 2,3-Bis(3-Hydroxytetradecanoyl)-Glucosaminyltransferase, EC 2.4.1.182
   Lipid X + UDP-2,3-bis(3-hydroxytetradecanoyl)glucosamine <=> Lipid A disaccharide + UDP  (cytosol)
   Genes: ftu:FTT_1568c or bacc:BRDCF_p905

3. Lipid-A 4'-Kinase, EC 2.7.1.130
   Lipid A disaccharide + ATP <=> Lipid IV(A) + ADP + H+  (cytosol)
   Genes: nst:Nstercoris_02039 or ftu:FTT_0110

4. Cmp-3-Deoxy-D-Manno-Oct-2-Ulosonate:Lipid Iva 3-Deoxy-D-Manno-Oct-2-Ulosonate Transferase, EC 2.4.99.12
   CMP-KDO + Lipid IV(A) <=> KDO-lipid IV(A) + CMP + H+  (cytosol)
   Genes: ftu:FTT_1561

5. Cmp-3-Deoxy-D-Manno-Oct-2-Ulosonate:(Kdo)-Lipid Iva 3-Deoxy-D-Manno-Oct-2-Ulosonate Transferase, EC 2.4.99.13
   KDO-lipid IV(A) + CMP-KDO <=> kdo2-lipid iva + CMP + H+  (cytosol)
   Genes: ftu:FTT_1561

6. LAUROYLACYLTRAN-RXN, EC 2.3.1.-, 2.3.1.241
   kdo2-lipid iva + Dodecanoyl-ACP <=> Lauroyl-KDO2-lipid IV(A) + ACP  (cytosol)
   Genes: ftu:FTT_0231c or ftw:FTW_1857

7. (3R)-3-Hydroxymyristoyl-[Acyl-Carrier Protein]:Udp-3-O-[(3R)-3-Hydroxymyristoyl]-Alpha-D-Glucosamine N-Acetyltransferase, EC 2.3.1.191
   UDP-2,3-bis(3-hydroxytetradecanoyl)glucosamine + ACP <=> UDP-3-O-(beta-hydroxymyristoyl)-D-glucosamine + HMA  (cytosol)
   Genes: ftw:FTW_0355 or ftw:FTW_1800

8. LpxC deacetylase, EC 3.5.1.108
   UDP-3-O-(beta-hydroxymyristoyl)-N-acetylglucosamine + H2O <=> Acetate + UDP-3-O-(beta-hydroxymyristoyl)-D-glucosamine  (cytosol)
   Genes: ftq:RO31_0216

9. (R)-3-Hydroxytetradecanoly-[Acyl-Carrier-Protein]:Udp-N-Acetyl-Glucosamine 3-O-(3-Hydroxytetradecanoyl)Transferase, EC 2.3.1.129
   UDP-N-acetylglucosamine + H+ + HMA <=> UDP-3-O-(beta-hydroxymyristoyl)-N-acetylglucosamine + ACP  (cytosol)
   Genes: ftu:FTT_1569c

10. sedoheptulose 7-phosphate isomerase, EC 5.3.1.28
   Sedoheptulose7-phosphate <=> D-Glycero-D-manno-heptose7-phosphate  (cytosol)
   Genes: ftu:FTT_1681c

11. D-glycero-alpha-D-manno-heptose 7-phosphate aldose-ketose-isomerase, EC 5.3.1.28
   Sedoheptulose7-phosphate <=> (5R)-5-[(1R)-1-hydroxy-2-(phosphonatooxy)ethyl]-alpha-D-lyxopyranose  (cytosol)
   Genes: ftu:FTT_1681c

12. 2-Dehydro-3-deoxy-D-octonate-8-phosphate, EC 2.5.1.55, 4.1.2.16
   H2O + Phosphoenolpyruvate + D-Arabinose5-phosphate => 3-Deoxy-D-manno-octulosonate8-phosphate + Phosphate  (cytosol)
   Genes: ftq:RO31_0798

13. 3-Deoxy-Manno-Octulosonate-8-Phosphatase, EC 3.1.3.45
   H2O + 3-Deoxy-D-manno-octulosonate8-phosphate => Phosphate + KDO  (cytosol)
   Genes: ftu:FTT_1027c

14. CTP:3-deoxy-D-manno-octulosonate cytidylyltransferase, EC 2.7.7.38
   KDO + CTP => CMP-KDO + PPi + H+  (cytosol)
   Genes: ftw:FTW_0620 or lyj:FKV23_08795

Genes: ftw:FTW_0355, ftw:FTW_1800, ftw:FTW_0620, lyj:FKV23_08795, nst:Nstercoris_02039, ftu:FTT_0110, ftu:FTT_0231c, ftw:FTW_1857, ftq:RO31_0216, ftu:FTT_1568c, bacc:BRDCF_p905, ftw:FTW_1637, ftu:FTT_1569c, ftu:FTT_1681c, ftq:RO31_0798, ftu:FTT_1027c, ftu:FTT_1561